C_acetobutylicum (DriesClose/Validation-PaRMMoSaHN): L-histidine degradation V
Organism: an organism or community that the file does not name
5 reactions and 7 genes.

reaction | equation | compartment | EC | gene rule | PMID
rxn00493_c0: L-Phenylalanine:2-oxoglutarate aminotransferase | 2-Oxoglutarate + L-Phenylalanine <=> L-Glutamate + Phenylpyruvate | cytosol | 2.6.1.1, 2.6.1.57, 2.6.1.27 | BCPNCO_02110 or BCPNCO_05295 or BCPNCO_08855 or BCPNCO_09390 or BCPNCO_12185 | -
rxn00491_c0: L-phenylalanine:pyruvate aminotransferase | Pyruvate + L-Phenylalanine <=> L-Alanine + Phenylpyruvate | cytosol | 2.6.1.58 | - | -
rxn16114_c0: L-tyrosine:pyruvate aminotransferase | Pyruvate + L-Tyrosine <=> L-Alanine + p-hydroxyphenylpyruvate | cytosol | 2.6.1.58 | - | -
rxn00499_c0: (S)-Lactate:NAD+ oxidoreductase | NAD + L-Lactate <=> H+ + Pyruvate + NADH | cytosol | 1.1.1.27 | BCPNCO_01485 or BCPNCO_18135 | -
rxn02228_c0: 3-Mercaptolactate:NAD+ oxidoreductase | NAD + 3-Mercaptolactate <=> H+ + NADH + Mercaptopyruvate | cytosol | 1.1.1.27 | BCPNCO_01485 or BCPNCO_18135 | -

Genes: BCPNCO_02110, BCPNCO_05295, BCPNCO_08855, BCPNCO_09390, BCPNCO_12185, BCPNCO_01485, BCPNCO_18135